AraGEM2010_copy (LucianaMartins26/DielModels): Tyrosine metabolism
Organism: Arabidopsis thaliana
28 reactions and 21 genes.
The model file names no subsystems; reactions are grouped by the subsystem or pathway that their identifiers have in BiGG, VMH, KEGG or MetaCyc, so a group may be only a fragment of its pathway.

1. tyrosine decarboxylase, putative (R00736_c_Day)
   L-Tyrosine => CO2_c + Tyramine  (c_Day)

2. copper amine oxidase, putative (R02382_c_Day)
   H2O_c + Oxygen_c + Tyramine => 4-Hydroxyphenylacetaldehyde + H2O2 + NH3_c  (c_Day)
   Genes: AT2G42490 or AT3G43670 or AO1 [AT4G14940]

3. phenylalanine ammonia-lyase 1 (PAL1) (R00737_c_Day)
   L-Tyrosine => 4-Coumarate + NH3_c  (c_Day)

4. fumarylacetoacetase, putative (R01364_c_Day)
   Acetoacetate + Fumarate <=> 4-Fumarylacetoacetate + H2O_c  (c_Day)
   Genes: AT1G12050

5. copper amine oxidase, putative (R04300_c_Day)
   4-(2-Aminoethyl)-1,2-benzenediol + H2O_c + Oxygen_c => 3,4-Dihydroxyphenylacetaldehyde + H2O2 + NH3_c  (c_Day)
   Genes: AT2G42490 or AT3G43670 or AO1 [AT4G14940]

6. tyrosine decarboxylase, putative (R02080_c_Day)
   3,4-Dihydroxy-L-phenylalanine => 4-(2-Aminoethyl)-1,2-benzenediol + CO2_c  (c_Day)

7. 2,3-biphosphoglycerate-independent phosphoglycerate mutase family protein / phosphoglyceromutase family protein (R02518_c_Day)
   Homogentisate + NADPH + Oxygen_c => CO2_c + Gentisate aldehyde + H2O_c + H+_c + NADP+  (c_Day)
   Genes: AT4G09520

8. homogentisate 1,2-dioxygenase (R02519_c_Day)
   Homogentisate + Oxygen_c => 4-Maleylacetoacetate  (c_Day)

9. 2,3-biphosphoglycerate-independent phosphoglycerate mutase family protein / phosphoglyceromutase family protein (R03341_c_Day)
   3-(4-Hydroxyphenyl)pyruvate => 4-Hydroxyphenylacetaldehyde + CO2_c  (c_Day)

10. 2,3-biphosphoglycerate-independent phosphoglycerate mutase family protein / phosphoglyceromutase family protein (R03674_c_Day)
   L-Dopachrome => 5,6-Dihydroxyindole + CO2_c  (c_Day)

11. protein arginine N-methyltransferase family protein (R03943_c_Day)
   N-Methyltyramine + S-Adenosyl-L-methionine => Hordenine + S-Adenosyl-L-homocysteine  (c_Day)
   Genes: AT1G50000 or PRMT1A [AT2G19670] or DIM1A [AT2G47420] or AT3G13180 or PRMT6 [AT3G20020] or AT3G27180 or PRMT7 [AT4G16570] or PRMT11 [AT4G29510] or AT5G57300 or DIM1B [AT5G66360]

12. enoyl-CoA hydratase/isomerase family (R04134_c_Day)
   2-Hydroxyhepta-2,4-dienedioate => 2-Oxohept-3-enedioate  (c_Day)
   Genes: DCI1 [AT5G43280]

13. branched chain alpha-keto acid dehydrogenase E2 subunit (din3) (R04777_c_Day)
   4-Hydroxyphenylacetyl-CoA + Glycine_c => 4-Hydroxyphenylacetylglycine + CoA_c  (c_Day)
   Genes: CTF7 [AT4G31400]

14. alcohol dehydrogenase, putative (R04880_c_Day)
   3,4-Dihydroxyphenylethyleneglycol + NAD+ <=> 3,4-Dihydroxymandelaldehyde + NADH  (c_Day)
   Genes: AT1G22430 or AT1G22440 or AT5G42250 or HOT5 [AT5G43940]

15. tyrosine decarboxylase, putative (R00736_c_Night)
   L-Tyrosine => CO2_c + Tyramine  (c_Night)

16. copper amine oxidase, putative (R02382_c_Night)
   H2O_c + Oxygen_c + Tyramine => 4-Hydroxyphenylacetaldehyde + H2O2 + NH3_c  (c_Night)
   Genes: AT2G42490 or AT3G43670 or AO1 [AT4G14940]

17. phenylalanine ammonia-lyase 1 (PAL1) (R00737_c_Night)
   L-Tyrosine => 4-Coumarate + NH3_c  (c_Night)

18. fumarylacetoacetase, putative (R01364_c_Night)
   Acetoacetate + Fumarate <=> 4-Fumarylacetoacetate + H2O_c  (c_Night)
   Genes: AT1G12050

19. copper amine oxidase, putative (R04300_c_Night)
   4-(2-Aminoethyl)-1,2-benzenediol + H2O_c + Oxygen_c => 3,4-Dihydroxyphenylacetaldehyde + H2O2 + NH3_c  (c_Night)
   Genes: AT2G42490 or AT3G43670 or AO1 [AT4G14940]

20. tyrosine decarboxylase, putative (R02080_c_Night)
   3,4-Dihydroxy-L-phenylalanine => 4-(2-Aminoethyl)-1,2-benzenediol + CO2_c  (c_Night)

21. 2,3-biphosphoglycerate-independent phosphoglycerate mutase family protein / phosphoglyceromutase family protein (R02518_c_Night)
   Homogentisate + NADPH + Oxygen_c => CO2_c + Gentisate aldehyde + H2O_c + H+_c + NADP+  (c_Night)
   Genes: AT4G09520

22. homogentisate 1,2-dioxygenase (R02519_c_Night)
   Homogentisate + Oxygen_c => 4-Maleylacetoacetate  (c_Night)

23. 2,3-biphosphoglycerate-independent phosphoglycerate mutase family protein / phosphoglyceromutase family protein (R03341_c_Night)
   3-(4-Hydroxyphenyl)pyruvate => 4-Hydroxyphenylacetaldehyde + CO2_c  (c_Night)

24. 2,3-biphosphoglycerate-independent phosphoglycerate mutase family protein / phosphoglyceromutase family protein (R03674_c_Night)
   L-Dopachrome => 5,6-Dihydroxyindole + CO2_c  (c_Night)

25. protein arginine N-methyltransferase family protein (R03943_c_Night)
   N-Methyltyramine + S-Adenosyl-L-methionine => Hordenine + S-Adenosyl-L-homocysteine  (c_Night)
   Genes: AT1G50000 or PRMT1A [AT2G19670] or DIM1A [AT2G47420] or AT3G13180 or PRMT6 [AT3G20020] or AT3G27180 or PRMT7 [AT4G16570] or PRMT11 [AT4G29510] or AT5G57300 or DIM1B [AT5G66360]

26. enoyl-CoA hydratase/isomerase family (R04134_c_Night)
   2-Hydroxyhepta-2,4-dienedioate => 2-Oxohept-3-enedioate  (c_Night)
   Genes: DCI1 [AT5G43280]

27. branched chain alpha-keto acid dehydrogenase E2 subunit (din3) (R04777_c_Night)
   4-Hydroxyphenylacetyl-CoA + Glycine_c => 4-Hydroxyphenylacetylglycine + CoA_c  (c_Night)
   Genes: CTF7 [AT4G31400]

28. alcohol dehydrogenase, putative (R04880_c_Night)
   3,4-Dihydroxyphenylethyleneglycol + NAD+ <=> 3,4-Dihydroxymandelaldehyde + NADH  (c_Night)
   Genes: AT1G22430 or AT1G22440 or AT5G42250 or HOT5 [AT5G43940]